Gut microbiome atlas model msp_0762: Amino sugar and nucleotide sugar metabolism
Organism: Ruminococcaceae bacterium UBA1821 / [Clostridium] sp. CAG:678 (metagenomic species pangenome msp_0762)
17 reactions.
The model file names no subsystems; reactions are grouped by the subsystem or pathway that their identifiers have in BiGG, VMH, KEGG or MetaCyc, so a group may be only a fragment of its pathway.

reaction | equation | compartment | EC | gene rule | PMID
rxn00016: Hexosaminidase | H2O + Chitobiose → 2 N-Acetyl-D-glucosamine | cytosol | 3.2.1.52 | - | -
rxn00827: CTP:N-acylneuraminate cytidylyltransferase | CTP + Neu5Ac → PPi + CMP-N-acetylneuraminate | cytosol | 2.7.7.43 | - | -
rxn01322: N-Acetylneuraminate pyruvate-lyase | Neu5Ac ⇌ Pyruvate + N-Acetyl-D-mannosamine | cytosol | 4.1.3.3 | - | -
rxn01951: ATP:N-acyl-D-mannosamine 6-phosphotransferase | ATP + N-Acetyl-D-mannosamine → ADP + N-Acetylmannosamine 6-phosphate | cytosol | 2.7.1.60 | - | -
rxn01506: N-Acetyl-D-glucosamine 6-phosphate 2-epimerase | N-Acetyl-D-glucosamine 6-phosphate ⇌ N-Acetylmannosamine 6-phosphate | cytosol | 5.1.3.9 | - | -
rxn01455: ATP:D-galacturonate 1-phosphotransferase | ATP + D-Galacturonate → ADP + D-Galacturonate 1-phosphate | cytosol | 2.7.1.44 | - | -
rxn01485: D-Glucosamine 1-phosphate 1,6-phosphomutase | D-Glucosamine1-phosphate ⇌ D-Glucosamine phosphate | cytosol | 5.4.2.10, 5.4.2.2 | - | -
rxn00552: D-Glucosamine-6-phosphate ketol-isomerase(deaminating) | H2O + D-Glucosamine phosphate ⇌ NH3 + D-fructose-6-phosphate | cytosol | 3.5.99.6 | - | -
rxn02943: CTP:N-acylneuraminate cytidylyltransferase | CTP + NeuNGc → PPi + CMP-NeuNGc | cytosol | 2.7.7.43 | - | -
rxn03638: Acetyl-CoA:D-glucosamine-1-phosphate N-acetyltransferase | Acetyl-CoA + D-Glucosamine1-phosphate → CoA + H+ + N-Acetyl-D-glucosamine1-phosphate | cytosol | 2.3.1.157, 2.3.1.4 | - | -
rxn00293: UTP:N-acetyl-alpha-D-glucosamine-1-phosphate uridylyltransferase | UTP + N-Acetyl-D-glucosamine1-phosphate ⇌ PPi + UDP-N-acetylglucosamine | cytosol | 2.7.7.23 | - | -
rxn00292: UDP-N-acetyl-D-glucosamine 2-epimerase | H2O + UDP-N-acetylglucosamine → UDP + N-Acetyl-D-mannosamine | cytosol | 5.1.3.14 | - | -
rxn00461: Phosphoenolpyruvate:UDP-N-acetyl-D-glucosamine | UDP-N-acetylglucosamine + Phosphoenolpyruvate ⇌ Phosphate + H+ + UDP-N-acetylglucosamine enolpyruvate | cytosol | 2.5.1.7 | - | -
rxn02284: UDP-N-acetylmuramate:NADP+ oxidoreductase | NADH + H+ + UDP-N-acetylglucosamine enolpyruvate → NAD + UDP-MurNAc | cytosol | 1.1.1.158 | - | -
rxn02285: UDP-N-acetylmuramate:NADP+ oxidoreductase | NADPH + H+ + UDP-N-acetylglucosamine enolpyruvate → NADP + UDP-MurNAc | cytosol | 1.1.1.158 | - | -
rxn08044: N-acetylmuramate 6-phosphate hydrolase | H2O + MurNAc 6-phosphate → D-Lactate + N-Acetyl-D-glucosamine 6-phosphate | cytosol | 4.2.1.126 | - | -
rxn01484: N-Acetyl-D-glucosamine-6-phosphate amidohydrolase | H2O + N-Acetyl-D-glucosamine 6-phosphate → Acetate + D-Glucosamine phosphate | cytosol | 3.5.1.25 | - | -